1-Acyl-sn-glycero-3-phosphoglycerol (N-C14:1) metabolism (SMP0692229)

Organism: Bacteroides graminisolvens DSM 19988 = JCM 15093
Category: Metabolite Pathway / Metabolic
Propagated by homology from SMP0653498

Summary
The metabolism of 1-Acyl-sn-glycero-3-phosphoethanolamine compounds represents a tightly coordinated sequence of biosynthetic and degradative processes that connect lipid metabolism with central carbon pathways such as glycolysis. The pathway typically begins with the formation of glycerol 3-phosphate, generated through the NADPH-dependent reduction of dihydroxyacetone phosphate (DHAP) by glycerol-3-phosphate dehydrogenase, linking the lipid pathway to glycolytic intermediates. This glycerol 3-phosphate then serves as a foundational scaffold for phospholipid biosynthesis. In the first acylation step, glycerol-3-phosphate acyltransferase transfers an acyl group from a corresponding acyl-CoA (such as lauroyl-, myristoyl-, or palmitoyl-CoA) to the sn-1 position, producing a lysophosphatidic acid (LysoPA) species. A second acyl chain, typically unsaturated, is added at the sn-2 position by 1-acylglycerol-3-phosphate O-acyltransferase, forming a fully acylated phosphatidic acid (PA). This PA is then activated by CDP-diglyceride synthetase using cytidine triphosphate (CTP) to yield CDP-diacylglycerol (CDP-DG), a key intermediate in the biosynthesis of phospholipids. Through the action of phosphatidylserine synthase, L-serine is incorporated to form phosphatidylserine (PS), which is subsequently decarboxylated by phosphatidylserine decarboxylase to produce phosphatidylethanolamine (PE). This PE can then undergo N-acylation of its ethanolamine headgroup, catalyzed by phospholipase A1, which transfers an additional acyl group (often saturated) from an acyl-CoA to form 1-Acyl-sn-glycero-3-phosphoethanolamine (N-acyl-PE). At this point, the N-acyl-PE molecule may function as a membrane-associated signaling or structural lipid. However, it can also be routed back into central metabolism. Glycerophosphoryl diester phosphodiesterase hydrolyzes the compound to yield 1-acyl-sn-glycerol 3-phosphate, ethanolamine, and a proton. The liberated ethanolamine is further catabolized by ethanolamine ammonia-lyase, which converts it into acetaldehyde and ammonia. Acetaldehyde is then oxidized by acetaldehyde dehydrogenase in the presence of NAD⁺ and Coenzyme A to form acetyl-CoA, a core metabolic intermediate that feeds directly into the TCA cycle or glycolysis via the acetyl-CoA.